Benzoate degradation in Escherichia coli O157:H7 (strain TW14359 / EHEC)
Subsystem of Path2Models BMID000000142028, a genome-scale metabolic model of Escherichia coli O157:H7 (strain TW14359 / EHEC). It holds 9 reactions and 13 genes.
The model assigns no subsystems; reactions are grouped by the KEGG pathway of their KEGG reaction, so a group may be only a fragment of its pathway. Arrows are two-way because the pipeline did not curate directions.

reaction | equation | compartment | EC | gene rule | PMID
MNXR1863_i: (S)-3-Hydroxybutanoyl-CoA hydro-lyase | H2O + crotonoyl-CoA(4-) <-> (S)-3-hydroxybutanoyl-CoA(4-) | intracellular | 4.2.1.-, 4.2.1.116, 4.2.1.17, 4.2.1.55 | ECSP_3215 or ECSP_4899 | -
MNXR5688_i: (S)-3-Hydroxybutanoyl-CoA:NADP+ oxidoreductase | H(+) + acetoacetyl-CoA(4-) + NADPH <-> (S)-3-hydroxybutanoyl-CoA(4-) + NADP(+) | intracellular | 1.1.1.157, 1.1.1.35 | ECSP_3215 or ECSP_4899 | -
MNXR341_i: Acetyl-CoA:acetyl-CoA C-acetyltransferase | CoA + acetoacetyl-CoA(4-) <-> 2 acetyl-CoA(4-) | intracellular | 2.3.1.16, 2.3.1.9 | ECSP_3797 | -
MNXR209_i: Succinyl-CoA:acetyl-CoA C-acyltransferase | CoA + 3-oxoadipyl-CoA(5-) <-> acetyl-CoA(4-) + succinyl-CoA(5-) | intracellular | 2.3.1.-, 2.3.1.16, 2.3.1.174 | ECSP_3216 or ECSP_4898 | -
MNXR353_i: acetaldehyde:NAD+ oxidoreductase (CoA-acetylating) | H(+) + NADH(2-) + acetyl-CoA(4-) <-> CoA + acetaldehyde + NAD(+) | intracellular | 1.2.1.10 | ECSP_0415 or ECSP_1631 or ECSP_3393 | -
MNXR2997_i: 4-hydroxy-2-oxopentanoate pyruvate-lyase (acetaldehyde-forming) | pyruvate + acetaldehyde <-> 4-hydroxy-2-oxopentanoate | intracellular | 4.1.3.39 | ECSP_0416 | -
MNXR3976_i: R02601 | H2O + 2-Hydroxy-2,4-pentadienoate <-> 4-hydroxy-2-oxopentanoate | intracellular | 4.2.1.-, 4.2.1.80 | ECSP_0414 | -
MNXR7517_i: benzene,NADH:oxygene 1,2-oxidoreductase | H(+) + NADH(2-) + benzene + dioxygen <-> cis-1,2-dihydrobenzene-1,2-diol + NAD(+) | intracellular | 1.14.12.3 | ECSP_3484 or ECSP_3486 | -
MNXR59574_i: R03966 | (3E)-2-oxohex-3-enedioate <-> (3E)-2-oxohex-3-enedioate | intracellular | 5.3.2.-, 5.3.2.6 | ECSP_1944 | -